ricinoleate biosynthesis in an organism or community that the file does not name
Subsystem of bsubtilis (hollowjellyfish0405/GEM-Analysis-gapseq-AlphaGEM-Zebrafish), a genome-scale metabolic model of an organism or community that the file does not name. It holds 4 reactions and 1 gene.

reaction | equation | compartment | EC | gene rule | PMID
rxn05971_c0: CDP-choline:1,2-diacyl-sn-glycerol cholinephosphotransferase | CDPcholine + 1,2-Diacyl-sn-glycerol -> H+ + CMP + Lecithin | cytosol | 2.7.8.2, 2.7.8.16 | sp_O34753_O34753 | -
rxn06652_c0: CDP-choline:1-alkyl-2-acetylglycerol cholinephosphotransferase | CDPcholine + 1-Alkyl-2-acetyl-sn-glycerol <-> H+ + CMP + 2-Acetyl-1-alkyl-sn-glycero-3-phosphocholine | cytosol | 2.7.8.2, 2.7.8.16 | sp_O34753_O34753 | -
rxn06812_c0: CMP-N-trimethyl-2-aminoethylphosphonate:1,2-diacylglycerol cholinephosphotransferase | 1,2-Diacyl-sn-glycerol + CMP-2-trimethylaminoethylphosphonate <-> H+ + CMP + Diacylglyceryl-2-trimethylaminoethylphosphonate | cytosol | 2.7.8.2, 2.7.8.16 | sp_O34753_O34753 | -
rxn07266_c0: rxn07266 | CDPcholine + 1-Alkyl-2-acylglycerol <-> H+ + CMP + 1-Radyl-2-acyl-sn-glycero-3-phosphocholine | cytosol | 2.7.8.2, 2.7.8.16 | sp_O34753_O34753 | -